204.182 (emmamglass/ProbioticsAndWomensHealth): genome-scale metabolic model of Campylobacter showae
File 204.182.sbml in the GitHub repository emmamglass/ProbioticsAndWomensHealth.

The model has 838 reactions, 914 metabolites and 592 genes. Metabolites by compartment: cytosol 866, extracellular 48.
The model file names no subsystems; reactions are grouped by the subsystem or pathway that their identifiers have in BiGG, VMH, KEGG or MetaCyc, so a group may be only a fragment of its pathway.

Subsystems (reactions, genes):
- Reactions with no subsystem: 82, 93
- Purine metabolism: 66, 58
- Exchange and demand reactions: 49, 0
- Fatty acid biosynthesis: 43, 18
- Transport: 43, 0
- Pyrimidine metabolism: 36, 35
- Cysteine and methionine metabolism: 21, 21
- Arginine and proline metabolism: 21, 15
- Lipopolysaccharide biosynthesis: 19, 20
- Glycolysis / Gluconeogenesis: 18, 22
- Phenylalanine, tyrosine and tryptophan biosynthesis: 18, 22
- Ubiquinone and other terpenoid-quinone biosynthesis: 17, 20
- Folate biosynthesis: 16, 15
- Glycine, serine and threonine metabolism: 16, 20
- Valine, leucine and isoleucine biosynthesis: 16, 9
- Amino sugar and nucleotide sugar metabolism: 16, 17
- Porphyrin and chlorophyll metabolism: 15, 20
- Alanine, aspartate and glutamate metabolism: 13, 16
- Pantothenate and CoA biosynthesis: 13, 11
- Glycerophospholipid metabolism: 13, 13
- Lysine biosynthesis: 12, 9
- Nicotinate and nicotinamide metabolism: 12, 12
- Terpenoid backbone biosynthesis: 11, 9
- Histidine metabolism: 11, 11
- Pentose phosphate pathway: 10, 12
- Phenylalanine metabolism: 9, 12
- Citrate cycle (TCA cycle): 9, 15
- Fructose and mannose metabolism: 9, 10
- Selenocompound metabolism: 8, 20
- Thiamine metabolism: 8, 11
- Riboflavin metabolism: 8, 7
- Valine, leucine and isoleucine degradation: 8, 3
- One carbon pool by folate: 7, 7
- Pyruvate metabolism: 7, 9
- Vitamin B6 metabolism: 7, 5
- Peptidoglycan biosynthesis: 6, 6
- Sulfur metabolism: 6, 12
- Tryptophan metabolism: 6, 7
- Glyoxylate and dicarboxylate metabolism: 6, 15
- Nitrogen metabolism: 6, 10
- Propanoate metabolism: 6, 6
- Glutathione metabolism: 6, 7
- Chlorocyclohexane and chlorobenzene degradation: 6, 3
- Glucosinolate biosynthesis: 6, 1
- Aminobenzoate degradation: 5, 5
- Methane metabolism: 5, 5
- Glycerolipid metabolism: 5, 5
- beta-Alanine metabolism: 4, 5
- Styrene degradation: 3, 3
- Chloroalkane and chloroalkene degradation: 3, 2
- Benzoate degradation: 3, 3
- Xylene degradation: 3, 3
- D-Glutamine and D-glutamate metabolism: 3, 3
- D-Alanine metabolism: 3, 4
- Nitrotoluene degradation: 3, 1
- Ether lipid metabolism: 2, 1
- Drug metabolism - other enzymes: 2, 2
- molybdenum cofactor biosynthesis: 2, 6
- Carbon fixation in photosynthetic organisms: 2, 2
- Phenylpropanoid biosynthesis: 2, 1
- Taurine and hypotaurine metabolism: 2, 2
- Aminoacyl-tRNA biosynthesis: 2, 3
- Pentose and glucuronate interconversions: 2, 2
- Butirosin and neomycin biosynthesis: 2, 1
- Biotin metabolism: 2, 1
- Cyanoamino acid metabolism: 2, 1
- Fluorobenzoate degradation: 2, 2
- Toluene degradation: 2, 2
- D-Arginine and D-ornithine metabolism: 2, 1
- pyoverdine I biosynthesis: 2, 0
- Caprolactam degradation: 1, 1
- S-methyl-5'-thioadenosine degradation III: 1, 1
- superpathway of seleno-compound metabolism: 1, 1
- Fatty acid elongation: 1, 1
- superpathway of (Kdo)2-lipid A biosynthesis: 1, 1
- N-Glycan biosynthesis: 1, 1
- Biosynthesis of unsaturated fatty acids: 1, 3
- Inositol phosphate metabolism: 1, 2
- Streptomycin biosynthesis: 1, 2
- Kdo transfer to lipid IVA III (Chlamydia): 1, 4
- Galactose metabolism: 1, 2
- Polyketide sugar unit biosynthesis: 1, 1
- cyanate degradation: 1, 1
- Starch and sucrose metabolism: 1, 2
- Phosphonate and phosphinate metabolism: 1, 1
- Fatty Acid Degradation: 1, 1
- Limonene and pinene degradation: 1, 1
- Ascorbate and aldarate metabolism: 1, 1
- enterobacterial common antigen biosynthesis: 1, 1
- Lysine degradation: 1, 1
- Biosynthesis of ansamycins: 1, 1
- L-lysine biosynthesis I: 1, 0
- iron reduction and absorption: 1, 0
- nitrogen fixation II (flavodoxin): 1, 0
- nitrite-dependent anaerobic methane oxidation: 1, 0
- L-methionine biosynthesis IV (archaea): 1, 0
- assimilatory sulfate reduction II: 1, 0

Biomass reaction Biomass Reaction: 0.4 Protein biosynthesis + 0.15 RNA transcription + 0.05 DNA replication + 0.05 Lipid + 0.2 Cofactor Pool + 20 H2O + 20 ATP => Biomass + 20 ADP + 20 Phosphate